Pathway: Glycine, serine and threonine metabolism - Limnohabitans sp. YIMB22184
KEGG pathway liy00260
Organism: Limnohabitans sp. YIMB22184 (Prokaryotes > Bacteria > Betaproteobacteria > Limnohabitans)
Genes are placed on KEGG's reference pathway by orthology. The organism may not use every step.
Only part of this genome's gene assignments is listed here.
Class: Metabolism > Amino acid metabolism

Serine is derived from 3-phospho-D-glycerate, an intermediate of glycolysis, and glycine is derived from serine. Threonine is an essential amino acid, which animals cannot synthesize. In bacteria and plants, threonine is derived from aspartate.

## Glycine cleavage system (module M00621, partly present)
1. Glycine + Lipoylprotein => [Protein]-S8-aminomethyldihydrolipoyllysine + CO2. Reaction R03425.
2. [Protein]-S8-aminomethyldihydrolipoyllysine + Tetrahydrofolate <=> Dihydrolipoylprotein + 5,10-Methylenetetrahydrofolate + Ammonia (R04125, EC 2.1.2.10). Catalysed by glycine cleavage system T protein (aminomethyltransferase): gcvT (ACHEXL_07560).
3. Dihydrolipoylprotein => Lipoylprotein. Dihydrolipoylprotein + NAD+ <=> Lipoylprotein + NADH + H+ (R03815, EC 1.8.1.4). Catalysed by dihydrolipoyl dehydrogenase: lpdA (ACHEXL_06245), lpdA (ACHEXL_06745).
4. From the substrate of step 2: Glycine + Tetrahydrofolate => Ammonia + 5,10-Methylenetetrahydrofolate. Glycine + Tetrahydrofolate + NAD+ <=> 5,10-Methylenetetrahydrofolate + Ammonia + CO2 + NADH + H+ (R01221, EC 1.4.1.27). Catalysed by dihydrolipoyl dehydrogenase: lpdA; glycine cleavage system T protein (aminomethyltransferase): gcvT.

## Further reactions
* L-Serine => Pyruvate. L-Serine <=> Pyruvate + Ammonia (R00220, EC 4.3.1.19). Catalysed by threonine dehydratase: ilvA (ACHEXL_01185).
* L-Threonine => 2-Oxobutanoate. L-Threonine <=> 2-Oxobutanoate + Ammonia (R00996, EC 4.3.1.19). Catalysed by threonine dehydratase: ilvA.
* 2-Phospho-D-glycerate <=> 3-Phospho-D-glycerate (R01518, EC 5.4.2.11). Catalysed by 2,3-bisphosphoglycerate-dependent phosphoglycerate mutase: gpmA (ACHEXL_02115).
